Propanoate metabolism in an organism or community that the file does not name
Subsystem of Psychrobacter_sp_S40_bc35_testmultiplegenomes (TheMEMOLab/SalmonMicrobialGenomeAtlas_SMGA), a genome-scale metabolic model of an organism or community that the file does not name. It holds 9 reactions and 21 genes.

1. Acetoacetyl Coenzyme A:Acetate Coa-Transferase, EC 6.2.1.16
   Acetoacetate + ATP + Coenzyme A => Acetoacetyl-CoA + AMP + Diphosphate  (cytosol)
   Genes: Psychrobacter_sp._S40_bc35__testmultiplegenomes.RAST.CDS.1466 and (Psychrobacter_sp._S40_bc35__testmultiplegenomes.RAST.CDS.1242 or Psychrobacter_sp._S40_bc35__testmultiplegenomes.RAST.CDS.531 or Psychrobacter_sp._S40_bc35__testmultiplegenomes.RAST.CDS.1243 or Psychrobacter_sp._S40_bc35__testmultiplegenomes.RAST.CDS.1920 or Psychrobacter_sp._S40_bc35__testmultiplegenomes.RAST.CDS.532 or Psychrobacter_sp._S40_bc35__testmultiplegenomes.RAST.CDS.2692 or Psychrobacter_sp._S40_bc35__testmultiplegenomes.RAST.CDS.2691)

2. Acetate Coenzyme A Ligase (ADP-Forming), EC 6.2.1.13
   ATP + Coenzyme A + Propionate => ADP + hydrogenphosphate + Propanoyl-CoA  (cytosol)
   Genes: Psychrobacter_sp._S40_bc35__testmultiplegenomes.RAST.CDS.2348 or Psychrobacter_sp._S40_bc35__testmultiplegenomes.RAST.CDS.2347

3. Acylyl-CoA reductase
   proton + Nicotinamide adenine dinucleotide phosphate - reduced + acryloyl-CoA(4-) <=> Nicotinamide adenine dinucleotide phosphate + Propanoyl-CoA  (cytosol)
   Genes: Psychrobacter_sp._S40_bc35__testmultiplegenomes.RAST.CDS.1020

4. 2-Methylcitrate Synthase, EC 2.3.3.5
   Water + Oxaloacetate + Propanoyl-CoA => 2-methylcitrate(3-) + Coenzyme A + proton  (cytosol)
   Genes: Psychrobacter_sp._S40_bc35__testmultiplegenomes.RAST.CDS.2560

5. 2-methylcitrate dehydratase, EC 4.2.1.79
   2-methylcitrate(3-) => (Z)-but-2-ene-1,2,3-tricarboxylate + Water  (cytosol)
   Genes: Psychrobacter_sp._S40_bc35__testmultiplegenomes.RAST.CDS.2573 or Psychrobacter_sp._S40_bc35__testmultiplegenomes.RAST.CDS.2572

6. 2-Methylisocitrate Dehydratase, EC 4.2.1.99
   (Z)-but-2-ene-1,2,3-tricarboxylate + Water <=> (2S,3R)-3-hydroxybutane-1,2,3-tricarboxylate  (cytosol)
   Genes: Psychrobacter_sp._S40_bc35__testmultiplegenomes.RAST.CDS.2089 or Psychrobacter_sp._S40_bc35__testmultiplegenomes.RAST.CDS.2088

7. methylisocitrate lyase, EC 4.1.3.30
   (2S,3R)-3-hydroxybutane-1,2,3-tricarboxylate <=> Pyruvate + Succinate  (cytosol)
   Genes: Psychrobacter_sp._S40_bc35__testmultiplegenomes.RAST.CDS.2558

8. Phosphate acetyltransferase, EC 2.3.1.222, 2.3.1.8
   hydrogenphosphate + Propanoyl-CoA => Coenzyme A + Propanoyl phosphate  (cytosol)
   Genes: Psychrobacter_sp._S40_bc35__testmultiplegenomes.RAST.CDS.1309 or Psychrobacter_sp._S40_bc35__testmultiplegenomes.RAST.CDS.1312 or Psychrobacter_sp._S40_bc35__testmultiplegenomes.RAST.CDS.1311 or Psychrobacter_sp._S40_bc35__testmultiplegenomes.RAST.CDS.1310

9. Acetyl Coenzyme A Synthase (Propionate), EC 6.2.1.17
   ATP + Coenzyme A + Propionate => AMP + Propanoyl-CoA + Diphosphate  (cytosol)
   Genes: Psychrobacter_sp._S40_bc35__testmultiplegenomes.RAST.CDS.2347 or Psychrobacter_sp._S40_bc35__testmultiplegenomes.RAST.CDS.2348